Steroid biosynthesis in Ligilactobacillus acidipiscis DSM 15836
Subsystem of Lactobacillus acidipiscis DSM 15836 (Tjmoutinho/Lactobacillus), a genome-scale metabolic model of Ligilactobacillus acidipiscis DSM 15836. It holds 3 reactions and 1 gene.
The model file names no subsystems; reactions are grouped by the subsystem or pathway that their identifiers have in BiGG, VMH, KEGG or MetaCyc, so a group may be only a fragment of its pathway.

- S-Adenosyl-L-methionine + Cycloartenol <-> S-Adenosyl-homocysteine + H+ + 24-Methylenecycloartanol in the cytosol. rxn07312 (EC 2.1.1.41), encoded by 1423716_._3_._peg_._195.
- S-Adenosyl-L-methionine + Zymosterol <-> S-Adenosyl-homocysteine + H+ + Fecosterol in the cytosol. S-Adenosyl-L-methionine:zymosterol C-methyltransferase (EC 2.1.1.41), encoded by 1423716_._3_._peg_._195.
- Lanosterol -> Squalene 2,3-oxide in the cytosol. (S)-2,3-Epoxysqualene mutase (cyclizing, lanosterol-forming) (EC 5.4.99.7), no gene assigned.